Organism: Mus musculus
Category: Metabolite Pathway / Metabolic
Propagated by homology from PW041076

## Summary
A triglyceride (TG, triacylglycerol, TAG, or triacylglyceride) is an ester derived from glycerol and three fatty acids. Triglycerides are the main constituents of body fat in humans and other animals, as well as vegetable fat. They are also present in the blood to enable the bidirectional transference of adipose fat and blood glucose from the liver, and are a major component of human skin oils. (Wikipedia) De novo biosynthesis of triglycerides is also known as the phosphatidic acid pathway, and it is mainly associated with the liver and adipose tissue. All membrane-localized enzymes are coloured dark green in the image. First, dihydroxyacetone phosphate (or glycerone phosphate) from glycolysis is used by the cytosolic enzyme glycerol-3-phosphate dehydrogenase [NAD(+)] to synthesize sn-glycerol 3-phosphate. Second, the mitochondrial outer membrane enzyme glycerol-3-phosphate acyltransferase esterifies an acyl-group to the sn-1 position of sn-glycerol 3-phosphate to form 1-acyl-sn-glycerol 3-phosphate (lysophosphatidic acid or LPA). The next three steps are localized to the endoplasmic reticulum membrane. The enzyme 1-acyl-sn-glycerol-3-phosphate acyltransferase converts LPA into phosphatidic acid (1,2-diacyl-sn-glycerol 3-phosphate) by esterifying an acyl-group to the sn-2 position of the glycerol backbone. Next, magnesium-dependent phosphatidate phosphatase catalyzes the conversion of phosphatidic acid into diacylglycerol. Last, the enzyme diacylglycerol O-acyltransferase synthesizes triacylglycerol from diacylglycerol and a fatty acyl-CoA.

## Reactions among these elements
1. Dihydroxyacetone phosphate + NADH => Glycerol 3-phosphate + NAD; catalysed by Glycerol-3-phosphate dehydrogenase [NAD(+)], cytoplasmic (Gpd1)
2. Isoeicosanoyl-CoA + Glycerol 3-phosphate => Coenzyme A + LysoPA(i-20:0/0:0); catalysed by Glycerol-3-phosphate acyltransferase (Gpam)
3. LysoPA(i-20:0/0:0) + Docosanoyl-CoA => Coenzyme A + PA(i-20:0/22:0); catalysed by 1-Acyl-sn-glycerol-3-phosphate acyltransferase
4. PA(i-20:0/22:0) + Water => DG(i-20:0/22:0/0:0) + Phosphate; catalysed by Phosphatidate phosphatase
5. DG(i-20:0/22:0/0:0) + Anteisoheneicosanoyl-CoA => TG(i-20:0/22:0/a-21:0) + Coenzyme A; catalysed by Diacylglycerol O-acyltransferase

## Proteins
Glycerol-3-phosphate dehydrogenase [NAD(+)], cytoplasmic (Gpd1, P13707)

## Metabolites
Anteisoheneicosanoyl-CoA; Coenzyme A; DG(i-20:0/22:0/0:0); Dihydroxyacetone phosphate; Docosanoyl-CoA; Glycerol 3-phosphate; Hydrogen Ion; Isoeicosanoyl-CoA; LysoPA(i-20:0/0:0); NAD; NADH; PA(i-20:0/22:0); Phosphate; TG(i-20:0/22:0/a-21:0); Water

## References
PMID 3027100, PMID 3755721, PMID 3015943, PMID 1721057, PMID 16682971, PMID 16141072, PMID 9299423, PMID 14656967, PMID 15367102, PMID 11792863, PMID 11138012, PMID 9789033

Pathway: De Novo Triacylglycerol Biosynthesis TG(i-20:0/22:0/a-21:0) (SMP0147672, PW149341)